One subsystem of allComparisonData (diCenzo-GC/Tn-Core), a genome-scale metabolic model of an organism or community that the file does not name: 21 reactions and 22 genes.
The model file names no subsystems; reactions are grouped by the subsystem or pathway that their identifiers have in BiGG, VMH, KEGG or MetaCyc, so a group may be only a fragment of its pathway.

- H+ + ATP + L-Alanine + tRNA(Ala) => PPi + AMP + L-Alanyl-tRNA in the cytosol. L-Alanyl-tRNA(Ala) synthetase (EC 6.1.1.7), encoded by smc00475. PROTEIN_ASSOCIATION:Sc00475;PROTEIN_CLASS:6.1.1.7
- H+ + ATP + L-Arginine + tRNA(Arg) => PPi + AMP + L-Arginyl-tRNA in the cytosol. L-Arginyl-tRNA(Arg) synthetase (EC 6.1.1.19), encoded by smc02073. PROTEIN_ASSOCIATION:argS;PROTEIN_CLASS:6.1.1.19
- H+ + ATP + L-Aspartate + tRNA(Asp) => PPi + AMP + Asp-tRNA(Asn) in the cytosol. L-Aspartyl-tRNA(Asn) synthetase (EC 6.1.1.23), encoded by unknown gene. PROTEIN_ASSOCIATION:Unknown;PROTEIN_CLASS:6.1.1.23
- ATP + H2O + L-Asparagine + Asp-tRNA(Asn) => H+ + ADP + Phosphate + L-Glutamate + Asn-tRNA(Asn) in the cytosol. L-Aspartyl-tRNA(Asn) amidotransferase (EC 6.3.5.6), encoded by smc01350 and smc01352 and smc01353. PROTEIN_ASSOCIATION:(gatB and gatA and gatC);PROTEIN_CLASS:6.3.5.6
- H+ + ATP + L-Glutamate + tRNA(Gln) => PPi + AMP + Glu-tRNA(Gln) in the cytosol. L-Glutamyl-tRNA(Gln) synthetase (EC 6.1.1.24), encoded by unknown gene. PROTEIN_ASSOCIATION:Unknown;PROTEIN_CLASS:6.1.1.23
- ATP + H2O + L-Glutamine + Glu-tRNA(Gln) => H+ + ADP + Phosphate + L-Glutamate + Gln-tRNA(Gln) in the cytosol. L-Glutamyl-tRNA(Gln) amidotransferase (EC 6.3.5.7), encoded by smc01350 and smc01352 and smc01353. PROTEIN_ASSOCIATION:(gatB and gatA and gatC);PROTEIN_CLASS:6.3.5.7
- H+ + ATP + L-Aspartate + tRNA(Asp) => PPi + AMP + L-Aspartyl-tRNA(Asp) in the cytosol. L-Aspartyl-tRNA(Asp) synthetase (EC 6.1.1.12, 6.1.1.23), encoded by smc01756. PROTEIN_ASSOCIATION:aspS;PROTEIN_CLASS:6.1.1.12
- H+ + ATP + L-Cysteine + tRNA(Cys) => PPi + AMP + L-Cysteinyl-tRNA(Cys) in the cytosol. L-Cysteinyl-tRNA(Cys) synthetase (EC 6.1.1.16), encoded by smc02551. PROTEIN_ASSOCIATION:cysS;PROTEIN_CLASS:6.1.1.16
- Glycine + H+ + ATP + tRNA(Gly) => PPi + AMP + Glycyl-tRNA(Gly) in the cytosol. L-Glycyl-tRNA(Gly) synthetase (EC 6.1.1.14), encoded by smc00851 and smc00855. PROTEIN_ASSOCIATION:(GlyS and GlyQ);PROTEIN_CLASS:6.1.1.14
- H+ + ATP + L-Isoleucine + tRNA(Ile) => PPi + AMP + L-Isoleucyl-tRNA(Ile) in the cytosol. L-Isoleucyl:tRNA(Ile) synthetase (EC 6.1.1.5), encoded by smc00908. PROTEIN_ASSOCIATION:ileS;PROTEIN_CLASS:6.1.1.5
- H+ + ATP + L-Leucine + tRNA(Leu) => PPi + AMP + L-Leucyl-tRNA in the cytosol. L-Leucyl-tRNA(Leu) synthetase (EC 6.1.1.4), encoded by smc02804. PROTEIN_ASSOCIATION:leuS;PROTEIN_CLASS:6.1.1.4
- H+ + ATP + L-Lysine + tRNA(Lys) => PPi + AMP + L-Lysyl-tRNA in the cytosol. L-Lysyl-tRNA(Lys) synthetase (EC 6.1.1.6), encoded by smc03173. PROTEIN_ASSOCIATION:lysS;PROTEIN_CLASS:6.1.1.6
- H+ + ATP + L-Methionine + tRNA(Met) => PPi + AMP + L-Methionyl-tRNA in the cytosol. L-Methionyl-tRNA(Met) synthetase (EC 6.1.1.10), encoded by smc01192. PROTEIN_ASSOCIATION:metG;PROTEIN_CLASS:6.1.1.10
- H+ + ATP + L-Phenylalanine + tRNA(Phe) => PPi + AMP + L-Phenylalanyl-tRNA(Phe) in the cytosol. L-Phenylalanyl-tRNA(Phe) synthetase (EC 6.1.1.20), encoded by smc00365 and smc00366. PROTEIN_ASSOCIATION:(PheS and PheT);PROTEIN_CLASS:6.1.1.20
- H+ + ATP + L-Proline + tRNA(Pro) => PPi + AMP + L-Prolyl-tRNA(Pro) in the cytosol. L-Prolyl-tRNA(Pro) synthetase (EC 6.1.1.15), encoded by smc01934. PROTEIN_ASSOCIATION:proS;PROTEIN_CLASS:6.1.1.15
- H+ + ATP + L-Serine + tRNA(Ser) => PPi + AMP + L-Seryl-tRNA(Ser) in the cytosol. L-Seryl-tRNA(Ser) synthetase (EC 6.1.1.11), encoded by smc02064. PROTEIN_ASSOCIATION:serS;PROTEIN_CLASS:6.1.1.11
- L-Threonine + H+ + ATP + tRNA(Thr) => PPi + AMP + L-Threonyl-tRNA(Thr) in the cytosol. L-Threonyl-tRNA(Thr) synthetase (EC 6.1.1.3), encoded by smc01010. PROTEIN_ASSOCIATION:thrS;PROTEIN_CLASS:6.1.1.3
- H+ + ATP + L-Tryptophan + tRNA(Trp) => PPi + AMP + L-Tryptophanyl-tRNA(Trp) in the cytosol. L-Tryptophanyl-tRNA(Trp) synthetase (EC 6.1.1.2), encoded by smc01121. PROTEIN_ASSOCIATION:trpS;PROTEIN_CLASS:6.1.1.2
- H+ + ATP + L-Tyrosine + tRNA(Tyr) => PPi + AMP + L-Tyrosyl-tRNA(Tyr) in the cytosol. L-Tyrosyl-tRNA(Tyr) synthetase (EC 6.1.1.1), encoded by smc00526. PROTEIN_ASSOCIATION:tyrS;PROTEIN_CLASS:6.1.1.1
- H+ + ATP + L-Valine + tRNA(Val) => PPi + AMP + L-Valyl-tRNA(Val) in the cytosol. L-Valyl-tRNA(Val) synthetase (EC 6.1.1.9), encoded by smc02080. PROTEIN_ASSOCIATION:valS;PROTEIN_CLASS:6.1.1.9
- H+ + ATP + L-Histidine + tRNA(His) => PPi + AMP + L-Histidyl-tRNA(His) in the cytosol. L-Histidyl-tRNA(His) synthetase (EC 6.1.1.21), encoded by smc00919. PROTEIN_ASSOCIATION:hisS;PROTEIN_CLASS:6.1.1.21

Subsystem: Aminoacyl-tRNA biosynthesis